L_lactis_310 (DriesClose/Validation-PaRMMoSaHN): fatty acid beta-oxidation VI (peroxisome)
Organism: an organism or community that the file does not name
20 reactions and 3 genes.

1. Succinyl-CoA:acetyl-CoA C-acyltransferase, EC 2.3.1.9, 2.3.1.16
   CoA + 3-Oxoadipyl-CoA -> Acetyl-CoA + Succinyl-CoA  (cytosol)
   Genes: MAHDIM_08525 or MAHDIM_10125

2. acetyl-CoA:propanoyl-CoA 2-C-acetyltransferase, EC 2.3.1.9, 2.3.1.16
   Acetyl-CoA + Propionyl-CoA <-> CoA + 2-Methylacetoacetyl-CoA  (cytosol)
   Genes: MAHDIM_08525 or MAHDIM_10125

3. butanoyl-CoA:acetyl-CoA C-butanoyltransferase, EC 2.3.1.9, 2.3.1.16
   Acetyl-CoA + Butyryl-CoA <-> CoA + 3-Oxohexanoyl-CoA  (cytosol)
   Genes: MAHDIM_08525 or MAHDIM_10125

4. Octanoyl-CoA:acetyl-CoA C-acyltransferase, EC 2.3.1.9, 2.3.1.16
   Acetyl-CoA + Octanoyl-CoA <-> CoA + 3-Oxodecanoyl-CoA  (cytosol)
   Genes: MAHDIM_08525 or MAHDIM_10125

5. myristoyl-CoA:acetylCoA C-myristoyltransferase, EC 2.3.1.9, 2.3.1.16
   Acetyl-CoA + Myristoyl-CoA <-> CoA + 3-Oxopalmitoyl-CoA  (cytosol)
   Genes: MAHDIM_08525 or MAHDIM_10125

6. Decanoyl-CoA:acetyl-CoA C-acyltransferase, EC 2.3.1.9, 2.3.1.16
   Acetyl-CoA + Decanoyl-CoA <-> CoA + 3-Oxododecanoyl-CoA  (cytosol)
   Genes: MAHDIM_08525 or MAHDIM_10125

7. Hexanoyl-CoA:acetyl-CoA C-acyltransferase, EC 2.3.1.9, 2.3.1.16
   Acetyl-CoA + Hexanoyl-CoA <-> CoA + 3-Oxooctanoyl-CoA  (cytosol)
   Genes: MAHDIM_08525 or MAHDIM_10125

8. rxn03796, EC 2.3.1.9, 2.3.1.16
   CoA + Benzoyl acetyl-CoA <-> H+ + Acetyl-CoA + Benzoyl-CoA  (cytosol)
   Genes: MAHDIM_08525 or MAHDIM_10125

9. Acyl-CoA:acetyl-CoA C-acyltransferase, EC 2.3.1.9, 2.3.1.16
   Acetyl-CoA + Acyl-CoA <-> CoA + 3-Oxoacyl-CoA  (cytosol)
   Genes: MAHDIM_08525 or MAHDIM_10125

10. Lauroyl-CoA:acetyl-CoA C-acyltransferase, EC 2.3.1.9, 2.3.1.16
   Acetyl-CoA + Lauroyl-CoA <-> CoA + 3-Oxotetradecanoyl-CoA  (cytosol)
   Genes: MAHDIM_08525 or MAHDIM_10125

11. rxn07681, EC 2.3.1.9, 2.3.1.16
   Acetyl-CoA + OPC6-CoA <-> CoA + 3-Oxo-OPC8-CoA  (cytosol)
   Genes: MAHDIM_08525 or MAHDIM_10125

12. rxn07685, EC 2.3.1.9, 2.3.1.16
   Acetyl-CoA + OPC4-CoA <-> CoA + 3-Oxo-OPC6-CoA  (cytosol)
   Genes: MAHDIM_08525 or MAHDIM_10125

13. rxn07689, EC 2.3.1.9, 2.3.1.16
   Acetyl-CoA + (+)-7-Isojasmonic acid CoA <-> CoA + 3-Oxo-OPC4-CoA  (cytosol)
   Genes: MAHDIM_08525 or MAHDIM_10125

14. rxn07727, EC 2.3.1.9, 2.3.1.16
   Acetyl-CoA + (4Z,7Z,10Z,13Z,16Z,19Z)-Docosahexaenoyl-CoA <-> CoA + (6Z,9Z,12Z,15Z,18Z,21Z)-3-Oxotetracosahexa-6,9,12,15,18,21-enoyl-CoA  (cytosol)
   Genes: MAHDIM_08525 or MAHDIM_10125

15. rxn07743, EC 2.3.1.9, 2.3.1.16
   Acetyl-CoA + (4Z,7Z,10Z,13Z,16Z)-Docosapentaenoyl-CoA <-> CoA + (6Z,9Z,12Z,15Z,18Z)-3-Oxotetracosapenta-6,9,12,15,18-enoyl-CoA  (cytosol)
   Genes: MAHDIM_08525 or MAHDIM_10125

16. 7-methyl-3-oxo-6-octenoyl-CoA:acetyl-CoA C-acyltransferase, EC 2.3.1.9, 2.3.1.16
   CoA + 7-Methyl-3-oxo-6-octenoyl-CoA <-> Acetyl-CoA + 5-Methylhex-4-enoyl-CoA  (cytosol)
   Genes: MAHDIM_08525 or MAHDIM_10125

17. 3-methylcrotonyl-CoA:acetyl-CoA C-acyltransferase, EC 2.3.1.9, 2.3.1.16
   CoA + 5-Methyl-3-oxo-4-hexenoyl-CoA <-> H+ + Acetyl-CoA + Dimethylacryloyl-CoA  (cytosol)
   Genes: MAHDIM_08525 or MAHDIM_10125

18. acetyl-CoA C-acyltransferase, putative / 3-ketoacyl-CoA thiolase, putative, EC 2.3.1.9, 2.3.1.16
   CoA + 3alpha,7alpha-Dihydroxy-5beta-24-oxocholestanoyl-CoA -> Propionyl-CoA + Chenodeoxyglycocholoyl-CoA  (cytosol)
   Genes: MAHDIM_08525 or MAHDIM_10125

19. 3-ketoacyl-CoA thiolase, EC 2.3.1.9, 2.3.1.16
   CoA + 3-Oxostearoyl-CoA -> H+ + Acetyl-CoA + Palmitoyl-CoA  (cytosol)
   Genes: MAHDIM_08525 or MAHDIM_10125

20. 3-Hydroxy-2-methylpropanoate:NAD+ oxidoreductase, EC 1.1.1.31
   NAD + (2R)-3-hydroxy-2-methylpropanoate <-> H+ + NADH + (2S)-2-methyl-3-oxopropanoate  (cytosol)
   Genes: MAHDIM_12565

Genes: MAHDIM_08525, MAHDIM_10125, MAHDIM_12565